Purine metabolism in Rickettsia conorii str. Malish 7
Subsystem of 272944.4 (emmamglass/PATHGENN), a genome-scale metabolic model of Rickettsia conorii str. Malish 7. It holds 40 reactions and 53 genes.
The model file names no subsystems; reactions are grouped by the subsystem or pathway that their identifiers have in BiGG, VMH, KEGG or MetaCyc, so a group may be only a fragment of its pathway.
Gene identifiers with a prefix, such as rco:RC0663, appear to be sequence matches in KEGG and can belong to other species.

1. Polyribonucleotide:Phosphate Guanylyltransferase (rxn05844_c), EC 2.7.7.8
   Phosphate => GDP  (cytosol)
   Genes: rco:RC0663 or apib:G8C43_08065

2. Polyribonucleotide:Phosphate Adenylyltransferase (rxn05842_c), EC 2.7.7.8
   Phosphate => ADP  (cytosol)
   Genes: rco:RC0663 or apib:G8C43_08065

3. Deoxyadenosine 5'-Triphosphate:Dna Deoxynucleotidyltransferase (Dna-Directed) (rxn05816_c), EC 2.7.7.7
   PPi => dATP  (cytosol)
   Genes: rco:RC1112 or rco:RC1336 or rco:RC0583 or gen:GM3709_3699 or cts:Ctha_0031 or gmo:NCTC11323_00937 or rco:RC0213 or rfe:RF_1239 or sul:SYO3AOP1_0601 or rcc:RCA_05160 or mesp:C1M53_11155 or rco:RC1211 or rco:RC1206 or rco:RC1346 or rco:RC0238

4. Dadp Phosphotransferase (rxn31847_c), EC 2.7.4.6
   ATP + dADP <=> ADP + dATP  (cytosol)
   Genes: rco:RC0083

5. Deoxyguanosine 5'-Triphosphate:Dna Deoxynucleotidyltransferase (Dna-Directed) (rxn05817_c), EC 2.7.7.7
   PPi => dGTP  (cytosol)
   Genes: rco:RC1112 or rco:RC1336 or rco:RC0583 or gen:GM3709_3699 or cts:Ctha_0031 or gmo:NCTC11323_00937 or rco:RC0213 or rfe:RF_1239 or sul:SYO3AOP1_0601 or rcc:RCA_05160 or mesp:C1M53_11155 or rco:RC1211 or rco:RC1206 or rco:RC1346 or rco:RC0238

6. 2'-Deoxyguanosine 5'-triphosphate diphosphohydrolase (rxn32974_c), EC 3.6.1.-, 3.6.1.19
   H2O + dGTP => dGMP + PPi + 2 H+  (cytosol)
   Genes: cst:CLOST_0588

7. Dgmp Phosphotransferase (rxn32939_c), EC 2.7.4.12, 2.7.4.8
   ATP + H+ + dGMP <=> ADP + dGDP  (cytosol)
   Genes: rco:RC1194

8. Dgdp Phosphotransferase (rxn33383_c), EC 2.7.4.6
   dGDP + ATP <=> ADP + dGTP  (cytosol)
   Genes: rco:RC0083

9. dGTP triphosphohydrolase (rxn01352_c), EC 3.1.5.1
   H2O + dGTP <=> Deoxyguanosine + Triphosphate + H+  (cytosol)
   Genes: rco:RC0094

10. 2'-Deoxyguanosine 5'-diphosphate:oxidized-thioredoxin (rxn30429_c), EC 1.17.4.1
   GDP + trdrd <=> H2O + dGDP + trdox  (cytosol)
   Genes: rco:RC0651 or rco:RC0647

11. 2'-Deoxyadenosine 5'-diphosphate:oxidized-thioredoxin (rxn30428_c), EC 1.17.4.1
   ADP + trdrd <=> H2O + dADP + trdox  (cytosol)
   Genes: rco:RC0651 or rco:RC0647

12. Atp:Damp Phosphotransferase (rxn32473_c), EC 2.7.4.11, 2.7.4.3
   dAMP + ATP + H+ <=> dADP + ADP  (cytosol)
   Genes: rco:RC0985

13. 3.6.4.9-RXN (rxn38233_c), EC 3.6.1.15, 3.6.1.3, 3.6.1.5
   H2O + ATP => ADP + Phosphate + H+  (cytosol)
   Genes: tpty:NCTC11468_00887 or saci:Sinac_7086

14. GTP diphosphohydrolase (diphosphate-forming) (rxn33568_c), EC 3.6.1.19, 3.6.1.8
   H2O + GTP => GMP + PPi + 2 H+  (cytosol)
   Genes: tpty:NCTC11468_00887 or cst:CLOST_0588

15. Guanylate Kinase (rxn32176_c), EC 2.7.4.8
   ATP + H+ + GMP <=> ADP + GDP  (cytosol)
   Genes: rco:RC1194

16. ATP Pyrophosphatase (rxn33891_c), EC 3.6.1.8
   H2O + ATP => PPi + AMP + 2 H+  (cytosol)
   Genes: tpty:NCTC11468_00887

17. AMP polynucleotidylexotransferase (rxn38266_c), EC 2.7.7.19, 2.7.7.48, 2.7.7.6
   PPi => ATP  (cytosol)
   Genes: rco:RC0882 or rco:RC0982 or rco:RC0181 or rco:RC0182

18. Gtp:Rna Guanylyltransferase (Dna-Directed) (rxn05846_c), EC 2.7.7.48, 2.7.7.6
   PPi => GTP  (cytosol)
   Genes: rco:RC0882 or rco:RC0982 or rco:RC0181 or rco:RC0182

19. Phosphoribosylaminoimidazole-Succinocarboxamide Synthetase (rxn37546_c), EC 6.3.2.6
   5'-Phosphoribosyl-4-carboxy-5-aminoimidazole + ATP + L-Aspartate => SAICAR + ADP + Phosphate + 2 H+  (cytosol)
   Genes: rco:RC0294

20. Adenylate Cyclase, Nucleus (rxn35429_c), EC 4.6.1.1
   ATP => cAMP + PPi + H+  (cytosol)
   Genes: aol:S58_15540 or lfs:HFV01_24045 or arp:NIES39_E02730 or bof:FQV39_14950 or lep:Lepto7376_4199

21. Guanylate Cyclase, Nucleus (rxn35443_c), EC 4.6.1.1, 4.6.1.2
   GTP => cGMP + PPi + H+  (cytosol)
   Genes: aol:S58_15540 or lfs:HFV01_24045 or arp:NIES39_E02730 or bof:FQV39_14950 or lep:Lepto7376_4199

22. Sulfate Adenylyltransferase (rxn33490_c), EC 2.7.7.4
   PPi + APS => ATP + Sulfate  (cytosol)
   Genes: pmob:HG718_01310 or bju:BJ6T_83700 or bsym:CIT39_26695 or mpri:MP3633_1963 or sno:Snov_3279

23. Adenylylsulfate Kinase (rxn27688_c), EC 2.7.1.25
   ATP + APS <=> ADP + 3-phosphoadenylylsulfate + H+  (cytosol)
   Genes: pmob:HG718_01310 or bju:BJ6T_83700 or bsym:CIT39_26695 or sno:Snov_3279

24. Guanine Deaminase (rxn33256_c), EC 3.5.4.3
   H2O + H+ + Guanine => XAN + NH3  (cytosol)
   Genes: rru:Rru_A0650

25. XTP pyrophosphohydrolase (rxn01962_c), EC 3.6.1.-, 3.6.1.19, 3.6.1.66
   XTP + H2O => XMP + PPi + 2 H+  (cytosol)
   Genes: cst:CLOST_0588

26. Adenylokinase (rxn27685_c), EC 2.7.4.3
   ATP + AMP + H+ <=> 2 ADP  (cytosol)
   Genes: rco:RC0985

27. ATP:IDP phosphotransferase (rxn33573_c), EC 2.7.4.6
   IDP + ATP <=> ADP + ITP  (cytosol)
   Genes: rco:RC0083

28. Inosine 5'-triphosphate pyrophosphohydrolase (rxn32148_c), EC 3.6.1.-, 3.6.1.19, 3.6.1.8
   ITP + H2O => IMP + PPi + 2 H+  (cytosol)
   Genes: tpty:NCTC11468_00887 or cst:CLOST_0588

29. ATP:ADP phosphatransferase (rxn14393_c)
   =>
   Genes: rco:RC0083 Closed in the default model.

30. Gdp Phosphotransferase (rxn33024_c), EC 2.7.4.6
   ATP + GDP <=> ADP + GTP  (cytosol)
   Genes: rco:RC0083

31. Atp:Didp Phosphotransferase (rxn02517_c), EC 2.7.4.6
   dIDP + ATP <=> dITP + ADP  (cytosol)
   Genes: rco:RC0083

32. 2'-Deoxyinosine-5'-triphosphate pyrophosphohydrolase (rxn02518_c), EC 3.6.1.-, 3.6.1.19
   dITP + H2O => dIMP + PPi + 2 H+  (cytosol)
   Genes: cst:CLOST_0588

33. Gtp Diphosphokinase (rxn33193_c), EC 2.7.6.5
   ATP + GTP <=> AMP + 2 H+ + Guanosine 5'-triphosphate,3'-diphosphate  (cytosol)
   Genes: has:Halsa_1642

34. Guanosine-5'-Triphosphate,3'-Diphosphate Pyrophosphatase (rxn33412_c), EC 3.6.1.11, 3.6.1.40
   Guanosine 5'-triphosphate,3'-diphosphate + H2O => Phosphate + H+ + Guanosine 3',5'-bis(diphosphate)  (cytosol)
   Genes: tid:Thein_0147 or rco:RC0392 or top:TOPB45_0837

35. Guanosine-3',5'-bis(diphosphate) 3'-pyrophosphohydrolase (rxn33062_c), EC 3.1.7.2
   Guanosine 3',5'-bis(diphosphate) + H2O => PPi + GDP  (cytosol)
   Genes: rsv:Rsl_1026 or rfe:RF_0884 or rpp:MC1_02120 or rhe:Rh054_06075 or has:Halsa_1642 or ras:RAS_12510

36. APS:ATP adenylyltransferase (rxn35431_c), EC 2.7.7.53
   ATP + APS => AppppA + Sulfate + H+  (cytosol)
   Genes: pfi:PFC_04760

37. ADP:ATP adenylyltransferase (rxn35428_c), EC 2.7.7.53
   ATP + ADP => Phosphate + H+ + AppppA  (cytosol)
   Genes: pfi:PFC_04760

38. Adp-Ribose Pyrophosphatase (rxn28560_c), EC 3.6.1.-, 3.6.1.13, 3.6.1.21
   ADPribose + H2O => AMP + 2 H+ + ribose-5-phosphate  (cytosol)
   Genes: hbu:Hbut_0169

39. 10-Formyltetrahydrofolate:5'-Phosphoribosyl-5-Amino-4-Imidazolecarboxamide Formyltransferase (rxn03137_c), EC 2.1.2.3
   AICAR + 10-Formyltetrahydrofolate <=> FAICAR + Tetrahydrofolate  (cytosol)

40. IMP 1,2-hydrolase (decyclizing) (rxn00832_c), EC 2.1.2.3, 3.5.4.10
   FAICAR => H2O + IMP  (cytosol)

Genes: rco:RC0663, apib:G8C43_08065, rco:RC1112, rco:RC1336, rco:RC0583, gen:GM3709_3699, cts:Ctha_0031, gmo:NCTC11323_00937, rco:RC0213, rfe:RF_1239, sul:SYO3AOP1_0601, rcc:RCA_05160, mesp:C1M53_11155, rco:RC1211, rco:RC1206, rco:RC1346, rco:RC0238, rsv:Rsl_1026, rfe:RF_0884, rpp:MC1_02120, rhe:Rh054_06075, has:Halsa_1642, ras:RAS_12510, tpty:NCTC11468_00887, saci:Sinac_7086, cst:CLOST_0588, rco:RC0882, rco:RC0982, rco:RC0181, rco:RC0182, rco:RC0294, aol:S58_15540, lfs:HFV01_24045, arp:NIES39_E02730, bof:FQV39_14950, lep:Lepto7376_4199, pmob:HG718_01310, bju:BJ6T_83700, bsym:CIT39_26695, mpri:MP3633_1963, sno:Snov_3279, tid:Thein_0147, rco:RC0392, top:TOPB45_0837, rru:Rru_A0650, rco:RC0985, rco:RC0083, rco:RC0651, rco:RC0647, rco:RC1194, pfi:PFC_04760, hbu:Hbut_0169, rco:RC0094